all_models_refined (auz107/DS_Lab): Exchange and demand reactions
Organism: Scheffersomyces stipitis
158 reactions.

Boundary reactions, extracellular space, leaves the system: CGLY; EPST; FEST; FMN; BT; F6P; G1P; G6P; GL3P; LCYST; TPP; THMP; XTSN; CHITO; CHIT; INDETH; G3PI; GLCN; MALTR; AGM; PTRSC; XYLAN; 3PG; IPPMAL; HPRO; D6PGC; ACTAC; DALA; OAA; PEP; GA6P; METL; C60COA; LACT; 3PSER; OBUT; 2PG; 3MOP; GABA; PABA; ALAV; AONA; AOL; LAOL; AC; ACAL; AD; ADN; AKG; ALA; ATN; SAM; ARAB; LARAB; ARG; ASN; ASP; CELLOB; CHO; CIT; CO2; CYTS; CYS; LLCT; CYTD; DA; DANNA; DC; DG; DIN; DTTP; DU; ERGOST; FOR; FRU; FUM; GLAC; GLAL; GLN; GLU; GLX; GLY; GL; GSN; OGT; RGT; GN; H; HIS; ILE; MYOI; INS; DLAC; LLAC; LNST; LEU; LYS; MAL; MLT; MAN; MNT; MET; NICA; NAG; NADP; NMN; ORN; PHAL; PAP; PC; PHE; PNTO; PPi; PRO; PYR; RIBOL; RMN; RIB; RIBFLAV; SOT; SER; H2SO3; SPRMD; SPRM; SOR; SUCC; SUC; THM; THR; THYM; DT; TRE; TRP; TYR; UMP; URA; Urea; URI; VAL; XAN; XOL; ZYMST; HSER; XYL; ETH; FRMD; 13GLUCAN; CELLU; CELLOT.

Boundary reactions, extracellular space, both ways: SLF; NA; K; FE2; H2O; NH3; PI; GLC; O2.